A KEGG organism pathway
Organism: Chlamydia muridarum Nigg CM972 (Prokaryotes > Bacteria > Chlamydiota > Chlamydia)
Derived from the reference map by orthology, which does not show that the pathway is active here.

[Reactions]
* Phenol => 4-Hydroxybenzoate. 4-Hydroxybenzoate <=> Phenol + CO2 (R01238, EC 4.1.1.61). Catalysed by flavin prenyltransferase: Y015_02600.

Name of this pathway: Degradation of aromatic compounds - Chlamydia muridarum Nigg CM972
KEGG pathway cmur01220
Class: Pathway map
